AGORA2 Escherichia coli MS 146 1: Transport, periplasmatic (part 5 of 6)
Organism: Escherichia coli MS 146 1
1155 reactions.

772. MOPS transport via ABC system, periplasmatic (MOPSabcpp)
   ATP [cytosol] + H2O [cytosol] + 3-(n-Morpholino)Propanesulfonic Acid [periplasm] => ADP [cytosol] + H+ [cytosol] + 3-(n-Morpholino)Propanesulfonic Acid [cytosol] + phosphate [cytosol]

773. Menaquinone 7 secretion, periplasmatic (MQN7tepp)
   Menaquinone 7 [cytosol] => Menaquinone 7 [periplasm]

774. Menaquinone 7 diffusion extracellular to periplasm (MQN7tex)
   Menaquinone 7 [extracellular space] <=> Menaquinone 7 [periplasm]

775. Morphine 3-Glucuronide diffusion extracellular to periplasm (MRPHN_3GLCtex)
   Morphine 3-Glucuronide [extracellular space] <=> Morphine 3-Glucuronide [periplasm]

776. Glucuronate transport in via proton symport Morphine 3-Glucuronide, periplasmatic (MRPHN_3GLCt2pp)
   H+ [periplasm] + Morphine 3-Glucuronide [periplasm] => H+ [cytosol] + Morphine 3-Glucuronide [cytosol]

777. Morphine 6-Glucuronide diffusion extracellular to periplasm (MRPHN_6GLCtex)
   Morphine 6-Glucuronide [extracellular space] <=> Morphine 6-Glucuronide [periplasm]

778. Glucuronate transport in via proton symport Morphine 6-Glucuronide, periplasmatic (MRPHN_6GLCt2pp)
   H+ [periplasm] + Morphine 6-Glucuronide [periplasm] => H+ [cytosol] + Morphine 6-Glucuronide [cytosol]

779. beta-glucuronidase reaction product export Morphine, periplasmatic (MRPHNtepp)
   Morphine [cytosol] => Morphine [periplasm]

780. Morphine diffusion extracellular to periplasm (MRPHNtex)
   Morphine [extracellular space] <=> Morphine [periplasm]

781. methanesulfonate diffusion extracellular to periplasm (MSO3tex)
   methanesulfonate [extracellular space] <=> methanesulfonate [periplasm]

782. methanesulfonate transport via ABC system (periplasm), periplasmatic (MSO3abcpp)
   ATP [cytosol] + H2O [cytosol] + methanesulfonate [periplasm] => ADP [cytosol] + H+ [cytosol] + methanesulfonate [cytosol] + phosphate [cytosol]

783. Transport of Thf, Extracellular , periplasmatic (MTHFTepp)
   5-Methyltetrahydrofolate [cytosol] => 5-Methyltetrahydrofolate [periplasm]

784. Metronidazole Beta-D-Glucuronide diffusion extracellular to periplasm (MTZ_GLCtex)
   Metronidazole Beta-D-Glucuronide [extracellular space] <=> Metronidazole Beta-D-Glucuronide [periplasm]

785. Glucuronate transport in via proton symport Metronidazole Beta-D-Glucuronide, periplasmatic (MTZ_GLCt2pp)
   H+ [periplasm] + Metronidazole Beta-D-Glucuronide [periplasm] => H+ [cytosol] + Metronidazole Beta-D-Glucuronide [cytosol]

786. beta-glucuronidase reaction product export Metronidazole, periplasmatic (MTZtepp)
   Metronidazole [cytosol] => Metronidazole [periplasm]

787. Metronidazole diffusion extracellular to periplasm (MTZtex)
   Metronidazole [extracellular space] <=> Metronidazole [periplasm]

788. Sodium diffusion extracellular to periplasm (NA1tex)
   Sodium [extracellular space] <=> Sodium [periplasm]

789. Nicotinic acid transport by proton symport reversible, periplasmatic (NACt2rpp)
   H+ [cytosol] + Nicotinate [cytosol] <=> H+ [periplasm] + Nicotinate [periplasm]

790. Nicotinate diffusion extracellular to periplasm (NACtex)
   Nicotinate [extracellular space] <=> Nicotinate [periplasm]

791. Sodium Proton Antiporter (H:Na Is 1:1), periplasmatic (NAt3_1pp)
   H+ [periplasm] + Sodium [cytosol] <=> H+ [cytosol] + Sodium [periplasm]

792. Nicotinamide transport by proton symport reversible, periplasmatic (NCAMt2rpp)
   H+ [cytosol] + Nicotinamide [cytosol] <=> H+ [periplasm] + Nicotinamide [periplasm]

793. Nicotinamide diffusion extracellular to periplasm (NCAMtex)
   Nicotinamide [extracellular space] <=> Nicotinamide [periplasm]

794. Nitrosochloramphenicol diffusion extracellular to periplasm (NCHLPHNCLtex)
   Nitrosochloramphenicol [extracellular space] <=> Nitrosochloramphenicol [periplasm]

795. Transport of Ammonium ion, periplasmatic (NH4tbpp)
   Ammonium [periplasm] <=> Ammonium [cytosol]

796. Ammonium diffusion extracellular to periplasm (NH4tex)
   Ammonium [extracellular space] <=> Ammonium [periplasm]

797. NMN diffusion extracellular to periplasm (NMNtex)
   NMN [extracellular space] <=> NMN [periplasm]

798. NMN permease, periplasmatic (NMNPpp)
   NMN [periplasm] => NMN [cytosol]

799. Nitrite diffusion extracellular to periplasm (NO2tex)
   Nitrite [extracellular space] <=> Nitrite [periplasm]

800. nitrite transport in via proton symport, irreversible, periplasmatic (NO2t2pp)
   H+ [periplasm] + Nitrite [periplasm] => H+ [cytosol] + Nitrite [cytosol]

801. nitrate transport in via nitrite antiport, periplasmatic (NO3t7pp)
   Nitrite [cytosol] + Nitrate [periplasm] => Nitrite [periplasm] + Nitrate [cytosol]

802. Nitrate diffusion extracellular to periplasm (NO3tex)
   Nitrate [extracellular space] <=> Nitrate [periplasm]

803. nitrate transport via ABC system, periplasmatic (NO3abcpp), EC 3.6.3.26
   ATP [cytosol] + H2O [cytosol] + Nitrate [periplasm] => ADP [cytosol] + H+ [cytosol] + Nitrate [cytosol] + phosphate [cytosol]

804. nitrate transport in via proton symport, periplasmatic (NO3t2pp)
   H+ [periplasm] + Nitrate [periplasm] => H+ [cytosol] + Nitrate [cytosol]

805. Nisoldipine (M5) Glucuronide diffusion extracellular to periplasm (NSLDP_M5_GLCtex)
   Nisoldipine (M5) Glucuronide [extracellular space] <=> Nisoldipine (M5) Glucuronide [periplasm]

806. Glucuronate transport in via proton symport Nisoldipine (M5) Glucuronide, periplasmatic (NSLDP_M5_GLCt2pp)
   H+ [periplasm] + Nisoldipine (M5) Glucuronide [periplasm] => H+ [cytosol] + Nisoldipine (M5) Glucuronide [cytosol]

807. beta-glucuronidase reaction product export Nisoldipine (M5), periplasmatic (NSLDP_M5tepp)
   Nisoldipine (M5) [cytosol] => Nisoldipine (M5) [periplasm]

808. Nisoldipine (M5) diffusion extracellular to periplasm (NSLDP_M5tex)
   Nisoldipine (M5) [extracellular space] <=> Nisoldipine (M5) [periplasm]

809. Norverapamil Glucuronide diffusion extracellular to periplasm (NVERP_GLCtex)
   Norverapamil Glucuronide [extracellular space] <=> Norverapamil Glucuronide [periplasm]

810. Glucuronate transport in via proton symport Norverapamil Glucuronide, periplasmatic (NVERP_GLCt2pp)
   H+ [periplasm] + Norverapamil Glucuronide [periplasm] => H+ [cytosol] + Norverapamil Glucuronide [cytosol]

811. Norverapamil diffusion extracellular to periplasm (NVERPtex)
   Norverapamil [extracellular space] <=> Norverapamil [periplasm]

812. Nitrazepam, Benzalin, Neozepam diffusion extracellular to periplasm (NZPtex)
   Nitrazepam, Benzalin, Neozepam [extracellular space] <=> Nitrazepam, Benzalin, Neozepam [periplasm]

813. N-Hydroxylated Phenacetin Glucuronide diffusion extracellular to periplasm (N_OH_PHTN_GLCtex)
   N-Hydroxylated Phenacetin Glucuronide [extracellular space] <=> N-Hydroxylated Phenacetin Glucuronide [periplasm]

814. Glucuronate transport in via proton symport N-Hydroxylated Phenacetin Glucuronide, periplasmatic (N_OH_PHTN_GLCt2pp)
   N-Hydroxylated Phenacetin Glucuronide [periplasm] + H+ [periplasm] => N-Hydroxylated Phenacetin Glucuronide [cytosol] + H+ [cytosol]

815. beta-glucuronidase reaction product export N-Hydroxylated Phenacetin, periplasmatic (N_OH_PHTNtepp)
   N-Hydroxylated Phenacetin [cytosol] => N-Hydroxylated Phenacetin [periplasm]

816. N-Hydroxylated Phenacetin diffusion extracellular to periplasm (N_OH_PHTNtex)
   N-Hydroxylated Phenacetin [extracellular space] <=> N-Hydroxylated Phenacetin [periplasm]

817. O2 transport in via diffusion, periplasmatic (O2t5ipp)
   O2 [periplasm] => O2 [cytosol]

818. O2 diffusion extracellular to periplasm (O2tex)
   O2 [extracellular space] <=> O2 [periplasm]

819. octadecanoate (n-C18:0) diffusion extracellular to periplasm (OCDCAtex)
   octadecanoate (n-C18:0) [extracellular space] <=> octadecanoate (n-C18:0) [periplasm]

820. Octadecanoate transport via proton symport, periplasmatic (OCDCAt2pp)
   H+ [periplasm] + octadecanoate (n-C18:0) [periplasm] => H+ [cytosol] + octadecanoate (n-C18:0) [cytosol]

821. O-Desmethylepigalantamine Glucuronide diffusion extracellular to periplasm (ODSM_EGLTMN_GLCtex)
   O-Desmethylepigalantamine Glucuronide [extracellular space] <=> O-Desmethylepigalantamine Glucuronide [periplasm]

822. Glucuronate transport in via proton symport O-Desmethylepigalantamine Glucuronide, periplasmatic (ODSM_EGLTMN_GLCt2pp)
   H+ [periplasm] + O-Desmethylepigalantamine Glucuronide [periplasm] => H+ [cytosol] + O-Desmethylepigalantamine Glucuronide [cytosol]

823. beta-glucuronidase reaction product export O-Desmethylepigalantamine, periplasmatic (ODSM_EGLTMNtepp)
   O-Desmethylepigalantamine [cytosol] => O-Desmethylepigalantamine [periplasm]

824. O-Desmethylepigalantamine diffusion extracellular to periplasm (ODSM_EGLTMNtex)
   O-Desmethylepigalantamine [extracellular space] <=> O-Desmethylepigalantamine [periplasm]

825. O-Desmethylgalantamine Glucuronide diffusion extracellular to periplasm (ODSM_GLTMN_GLCtex)
   O-Desmethylgalantamine Glucuronide [extracellular space] <=> O-Desmethylgalantamine Glucuronide [periplasm]

826. Glucuronate transport in via proton symport O-Desmethylgalantamine Glucuronide, periplasmatic (ODSM_GLTMN_GLCt2pp)
   H+ [periplasm] + O-Desmethylgalantamine Glucuronide [periplasm] => H+ [cytosol] + O-Desmethylgalantamine Glucuronide [cytosol]

827. beta-glucuronidase reaction product export O-Desmethylgalantamine, periplasmatic (ODSM_GLTMNtepp)
   O-Desmethylgalantamine [cytosol] => O-Desmethylgalantamine [periplasm]

828. O-Desmethylgalantamine diffusion extracellular to periplasm (ODSM_GLTMNtex)
   O-Desmethylgalantamine [extracellular space] <=> O-Desmethylgalantamine [periplasm]

829. Etravarine Monohydroxylated Glucuronide (M7) diffusion extracellular to periplasm (OH_ETR_GLCtex)
   Etravarine Monohydroxylated Glucuronide (M7) [extracellular space] <=> Etravarine Monohydroxylated Glucuronide (M7) [periplasm]

830. Glucuronate transport in via proton symport Etravarine Monohydroxylated Glucuronide (M7), periplasmatic (OH_ETR_GLCt2pp)
   H+ [periplasm] + Etravarine Monohydroxylated Glucuronide (M7) [periplasm] => H+ [cytosol] + Etravarine Monohydroxylated Glucuronide (M7) [cytosol]

831. beta-glucuronidase reaction product export Etravarine Monohydroxylated (M1  M2  M3), periplasmatic (OH_ETRtepp)
   Etravarine Monohydroxylated (M1, M2, M3) [cytosol] => Etravarine Monohydroxylated (M1, M2, M3) [periplasm]

832. Etravarine Monohydroxylated (M1, M2, M3) diffusion extracellular to periplasm (OH_ETRtex)
   Etravarine Monohydroxylated (M1, M2, M3) [extracellular space] <=> Etravarine Monohydroxylated (M1, M2, M3) [periplasm]

833. Phenobarbital O-Glucuronide diffusion extracellular to periplasm (OH_PBL_GLCtex)
   Phenobarbital O-Glucuronide [extracellular space] <=> Phenobarbital O-Glucuronide [periplasm]

834. Glucuronate transport in via proton symport Phenobarbital O-Glucuronide, periplasmatic (OH_PBL_GLCt2pp)
   H+ [periplasm] + Phenobarbital O-Glucuronide [periplasm] => H+ [cytosol] + Phenobarbital O-Glucuronide [cytosol]

835. beta-glucuronidase reaction product export P-Hydroxyphenobarbital, periplasmatic (OH_PBLtepp)
   P-Hydroxyphenobarbital [cytosol] => P-Hydroxyphenobarbital [periplasm]

836. P-Hydroxyphenobarbital diffusion extracellular to periplasm (OH_PBLtex)
   P-Hydroxyphenobarbital [extracellular space] <=> P-Hydroxyphenobarbital [periplasm]

837. Oxalate secretion by diffusion, periplasmatic (OXAtepp)
   oxalate(2-) [cytosol] => oxalate(2-) [periplasm]

838. oxalate(2-) diffusion extracellular to periplasm (OXAtex)
   oxalate(2-) [extracellular space] <=> oxalate(2-) [periplasm]

839. phenylacetate diffusion extracellular to periplasm (PACtex)
   phenylacetate [extracellular space] <=> phenylacetate [periplasm]

840. phenylacetate transport in via proton symporter, periplasmatic (PACt2rpp)
   H+ [periplasm] + phenylacetate [periplasm] <=> H+ [cytosol] + phenylacetate [cytosol]

841. Lead diffusion extracellular to periplasm (PBtex)
   Lead [extracellular space] <=> Lead [periplasm]

842. Lead (Pb+2) ABC transporter, periplasmatic (PBtpp)
   ATP [cytosol] + H2O [cytosol] + Lead [cytosol] => ADP [cytosol] + H+ [cytosol] + Lead [periplasm] + phosphate [cytosol]

843. p-Cresol diffusion extracellular to periplasm (PCRESOLtex)
   p-Cresol [extracellular space] <=> p-Cresol [periplasm]

844. p-cresol transport via proton symport, periplasmatic (PCRESOLt2rpp)
   H+ [periplasm] + p-Cresol [periplasm] <=> H+ [cytosol] + p-Cresol [cytosol]

845. Protoheme diffusion extracellular to periplasm (PHEMEtex)
   Protoheme [extracellular space] <=> Protoheme [periplasm]

846. Heme transport via ABC system, periplasmatic (HEMEtipp)
   ATP [cytosol] + H2O [cytosol] + Protoheme [periplasm] => ADP [cytosol] + H+ [cytosol] + Protoheme [cytosol] + phosphate [cytosol]

847. L-phenylalanine diffusion extracellular to periplasm (PHE_Ltex)
   L-phenylalanine [extracellular space] <=> L-phenylalanine [periplasm]

848. L-phenylalanine transport via proton symport, periplasmatic (PHEt2pp)
   H+ [periplasm] + L-phenylalanine [periplasm] => H+ [cytosol] + L-phenylalanine [cytosol]

849. Transport of L-Phenylalanine  via Diffusion, periplasmatic (PHEtecpp)
   L-phenylalanine [periplasm] <=> L-phenylalanine [cytosol]

850. 3-(3-Hydroxyphenyl)Propionate Glucuronide diffusion extracellular to periplasm (PHPPA_GLCtex)
   3-(3-Hydroxyphenyl)Propionate Glucuronide [extracellular space] <=> 3-(3-Hydroxyphenyl)Propionate Glucuronide [periplasm]

851. Glucuronate transport in via proton symport 3-(3-Hydroxyphenyl)Propionate Glucuronide, periplasmatic (PHPPA_GLCt2pp)
   H+ [periplasm] + 3-(3-Hydroxyphenyl)Propionate Glucuronide [periplasm] => H+ [cytosol] + 3-(3-Hydroxyphenyl)Propionate Glucuronide [cytosol]

852. beta-glucuronidase reaction product export 3-(3-hydroxyphenyl)propionate, periplasmatic (PHPPAtepp)
   p-hydroxyphenylpropionic acid [cytosol] => p-hydroxyphenylpropionic acid [periplasm]

853. p-hydroxyphenylpropionic acid diffusion extracellular to periplasm (PHPPAtex)
   p-hydroxyphenylpropionic acid [extracellular space] <=> p-hydroxyphenylpropionic acid [periplasm]

854. Phenacetin Glucuronide diffusion extracellular to periplasm (PHTN_GLCtex)
   Phenacetin Glucuronide [extracellular space] <=> Phenacetin Glucuronide [periplasm]

855. Glucuronate transport in via proton symport Phenacetin Glucuronide, periplasmatic (PHTN_GLCt2pp)
   H+ [periplasm] + Phenacetin Glucuronide [periplasm] => H+ [cytosol] + Phenacetin Glucuronide [cytosol]

856. Pimelate diffusion extracellular to periplasm (PIMEtex)
   Pimelate [extracellular space] <=> Pimelate [periplasm]

857. pimelate transport via diffusion, reversible, periplasmatic (PIMEtrpp)
   Pimelate [periplasm] <=> Pimelate [cytosol]

858. phosphate transport via ABC system, periplasmatic (PIabcpp)
   ATP [cytosol] + H2O [cytosol] + phosphate [periplasm] => ADP [cytosol] + H+ [cytosol] + 2 phosphate [cytosol]

859. PIt6b irreversible, periplasmatic (PIt6bipp)
   H+ [periplasm] + phosphate [periplasm] => H+ [cytosol] + phosphate [cytosol]

860. PIt7ir, periplasmatic (PIt7irpp)
   3 Sodium [periplasm] + phosphate [periplasm] => 3 Sodium [cytosol] + phosphate [cytosol]

861. hydrogenphosphate diffusion extracellular to periplasm (PItex)
   phosphate [extracellular space] <=> phosphate [periplasm]

862. (R)-Pantothenate diffusion extracellular to periplasm (PNTO_Rtex)
   (R)-Pantothenate [extracellular space] <=> (R)-Pantothenate [periplasm]

863. Pantothenate sodium symporter, periplasmatic (PNTOt4pp)
   Sodium [periplasm] + (R)-Pantothenate [periplasm] => Sodium [cytosol] + (R)-Pantothenate [cytosol]

864. Propionate transport via proton symport reversible, periplasmatic (PPAt2rpp)
   H+ [cytosol] + Propionate [cytosol] <=> H+ [periplasm] + Propionate [periplasm]

865. propionate diffusion extracellular to periplasm (PPAtex)
   Propionate [extracellular space] <=> Propionate [periplasm]

866. Diphosphate exporter, periplasmatic (PPItepp)
   Diphosphate [cytosol] => Diphosphate [periplasm]

867. Diphosphate diffusion extracellular to periplasm (PPItex)
   Diphosphate [extracellular space] <=> Diphosphate [periplasm]

868. Phenylpropanoate diffusion extracellular to periplasm (PPPNtex)
   Phenylpropanoate [extracellular space] <=> Phenylpropanoate [periplasm]

869. 3-phenylpropionate transport via proton symport, reversible, periplasmatic (PPPNt2rpp)
   H+ [periplasm] + Phenylpropanoate [periplasm] <=> H+ [cytosol] + Phenylpropanoate [cytosol]

870. Probenecid Acyl Beta-D-Glucuronide diffusion extracellular to periplasm (PROB_GLCtex)
   Probenecid Acyl Beta-D-Glucuronide [extracellular space] <=> Probenecid Acyl Beta-D-Glucuronide [periplasm]

871. Glucuronate transport in via proton symport Probenecid Acyl Beta-D-Glucuronide, periplasmatic (PROB_GLCt2pp)
   H+ [periplasm] + Probenecid Acyl Beta-D-Glucuronide [periplasm] => H+ [cytosol] + Probenecid Acyl Beta-D-Glucuronide [cytosol]

872. beta-glucuronidase reaction product export Probenecid, periplasmatic (PROBtepp)
   Probenecid [cytosol] => Probenecid [periplasm]

873. Probenecid diffusion extracellular to periplasm (PROBtex)
   Probenecid [extracellular space] <=> Probenecid [periplasm]

874. Prontosil Glucuronide diffusion extracellular to periplasm (PRONT_GLCtex)
   Prontosil Glucuronide [extracellular space] <=> Prontosil Glucuronide [periplasm]

875. Glucuronate transport in via proton symport Prontosil Glucuronide, periplasmatic (PRONT_GLCt2pp)
   H+ [periplasm] + Prontosil Glucuronide [periplasm] => H+ [cytosol] + Prontosil Glucuronide [cytosol]

876. beta-glucuronidase reaction product export Prontosil, periplasmatic (PRONTtepp)
   Prontosil [cytosol] => Prontosil [periplasm]

877. Prontosil diffusion extracellular to periplasm (PRONTtex)
   Prontosil [extracellular space] <=> Prontosil [periplasm]

878. Propranolol Glucuronide diffusion extracellular to periplasm (PROPL_GLCtex)
   Propranolol Glucuronide [extracellular space] <=> Propranolol Glucuronide [periplasm]

879. Glucuronate transport in via proton symport Propranolol Glucuronide, periplasmatic (PROPL_GLCt2pp)
   H+ [periplasm] + Propranolol Glucuronide [periplasm] => H+ [cytosol] + Propranolol Glucuronide [cytosol]

880. beta-glucuronidase reaction product export Propranolol, periplasmatic (PROPLtepp)
   Propranolol [cytosol] => Propranolol [periplasm]

881. Propranolol diffusion extracellular to periplasm (PROPLtex)
   Propranolol [extracellular space] <=> Propranolol [periplasm]

882. L-proline diffusion extracellular to periplasm (PRO_Ltex)
   L-proline [extracellular space] <=> L-proline [periplasm]

883. Transport of Proline via Pat4, periplasmatic (PROPAT4tepp)
   L-proline [periplasm] <=> L-proline [cytosol]

884. L-proline transport via ABC system, periplasmatic (PROabcpp)
   ATP [cytosol] + H2O [cytosol] + L-proline [periplasm] => ADP [cytosol] + H+ [cytosol] + phosphate [cytosol] + L-proline [cytosol]

885. L proline transport in via proton symport, periplasmatic (PROt2pp)
   H+ [periplasm] + L-proline [periplasm] => H+ [cytosol] + L-proline [cytosol]

886. Na+/Proline-L Symporter, periplasmatic (PROt4pp)
   Sodium [periplasm] + L-proline [periplasm] => Sodium [cytosol] + L-proline [cytosol]

887. Paroxetine Mii Glucuronide diffusion extracellular to periplasm (PRX_MII_GLCtex)
   Paroxetine Mii Glucuronide [extracellular space] <=> Paroxetine Mii Glucuronide [periplasm]

888. Glucuronate transport in via proton symport Paroxetine Mii Glucuronide, periplasmatic (PRX_MII_GLCt2pp)
   H+ [periplasm] + Paroxetine Mii Glucuronide [periplasm] => H+ [cytosol] + Paroxetine Mii Glucuronide [cytosol]

889. beta-glucuronidase reaction product export Paroxetine Mii, periplasmatic (PRX_MIItepp)
   Paroxetine Mii [cytosol] => Paroxetine Mii [periplasm]

890. Paroxetine Mii diffusion extracellular to periplasm (PRX_MIItex)
   Paroxetine Mii [extracellular space] <=> Paroxetine Mii [periplasm]

891. Paroxetine Mi Glucuronide diffusion extracellular to periplasm (PRX_MI_GLCtex)
   Paroxetine Mi Glucuronide [extracellular space] <=> Paroxetine Mi Glucuronide [periplasm]

892. Glucuronate transport in via proton symport Paroxetine Mi Glucuronide, periplasmatic (PRX_MI_GLCt2pp)
   H+ [periplasm] + Paroxetine Mi Glucuronide [periplasm] => H+ [cytosol] + Paroxetine Mi Glucuronide [cytosol]

893. beta-glucuronidase reaction product export Paroxetine Mi, periplasmatic (PRX_MItepp)
   Paroxetine Mi [cytosol] => Paroxetine Mi [periplasm]

894. Paroxetine Mi diffusion extracellular to periplasm (PRX_MItex)
   Paroxetine Mi [extracellular space] <=> Paroxetine Mi [periplasm]

895. pitavastatin-glucuronide diffusion extracellular to periplasm (PTVSTGLUCtex)
   pitavastatin-glucuronide [extracellular space] <=> pitavastatin-glucuronide [periplasm]

896. Glucuronate transport in via proton symport pitavastatin-glucuronide, periplasmatic (PTVSTGLUCt2pp)
   H+ [periplasm] + pitavastatin-glucuronide [periplasm] => H+ [cytosol] + pitavastatin-glucuronide [cytosol]

897. beta-glucuronidase reaction product export pitavastatin, periplasmatic (PTVSTtepp)
   pitavastatin [cytosol] => pitavastatin [periplasm]

898. pitavastatin diffusion extracellular to periplasm (PTVSTtex)
   pitavastatin [extracellular space] <=> pitavastatin [periplasm]

899. pravastatin glucuronide diffusion extracellular to periplasm (PVSGLUCtex)
   pravastatin glucuronide [extracellular space] <=> pravastatin glucuronide [periplasm]

900. Glucuronate transport in via proton symport pravastatin glucuronide, periplasmatic (PVSGLUCt2pp)
   H+ [periplasm] + pravastatin glucuronide [periplasm] => H+ [cytosol] + pravastatin glucuronide [cytosol]

901. beta-glucuronidase reaction product export pravastatin, periplasmatic (PVStepp)
   pravastatin [cytosol] => pravastatin [periplasm]

902. pravastatin diffusion extracellular to periplasm (PVStex)
   pravastatin [extracellular space] <=> pravastatin [periplasm]

903. Pyridoxamine diffusion extracellular to periplasm (PYDAMtex)
   Pyridoxamine [extracellular space] <=> Pyridoxamine [periplasm]

904. Pyridoxamine transport via ECF transporter, periplasmatic (PYDAMabcpp)
   ATP [cytosol] + H2O [cytosol] + Pyridoxamine [periplasm] => ADP [cytosol] + H+ [cytosol] + phosphate [cytosol] + Pyridoxamine [cytosol]

905. Pyridoxine diffusion extracellular to periplasm (PYDXNtex)
   Pyridoxine [extracellular space] <=> Pyridoxine [periplasm]

906. Pyridoxine transport via ECF transporter, periplasmatic (PYDXNabcpp)
   ATP [cytosol] + H2O [cytosol] + Pyridoxine [periplasm] => ADP [cytosol] + H+ [cytosol] + phosphate [cytosol] + Pyridoxine [cytosol]

907. Pyridoxal diffusion extracellular to periplasm (PYDXtex)
   Pyridoxal [extracellular space] <=> Pyridoxal [periplasm]

908. Pyridoxal transport via ECF transporter, periplasmatic (PYDXabcpp)
   ATP [cytosol] + H2O [cytosol] + Pyridoxal [periplasm] => ADP [cytosol] + H+ [cytosol] + phosphate [cytosol] + Pyridoxal [cytosol]

909. Lactam N-Glucuronide Of R406 diffusion extracellular to periplasm (R406_GLCtex)
   Lactam N-Glucuronide Of R406 [extracellular space] <=> Lactam N-Glucuronide Of R406 [periplasm]

910. Glucuronate transport in via proton symport Lactam N-Glucuronide Of R406, periplasmatic (R406_GLCt2pp)
   H+ [periplasm] + Lactam N-Glucuronide Of R406 [periplasm] => H+ [cytosol] + Lactam N-Glucuronide Of R406 [cytosol]

911. beta-glucuronidase reaction product export R406, periplasmatic (R406tepp)
   R406 [cytosol] => R406 [periplasm]

912. R406 diffusion extracellular to periplasm (R406tex)
   R406 [extracellular space] <=> R406 [periplasm]

913. Glucuronide R529 diffusion extracellular to periplasm (R529_GLCtex)
   Glucuronide R529 [extracellular space] <=> Glucuronide R529 [periplasm]

914. Glucuronate transport in via proton symport Glucuronide R529, periplasmatic (R529_GLCt2pp)
   H+ [periplasm] + Glucuronide R529 [periplasm] => H+ [cytosol] + Glucuronide R529 [cytosol]

915. beta-glucuronidase reaction product export R529, periplasmatic (R529tepp)
   R529 [cytosol] => R529 [periplasm]

916. R529 diffusion extracellular to periplasm (R529tex)
   R529 [extracellular space] <=> R529 [periplasm]

917. R788 (Fostamatinib) diffusion extracellular to periplasm (R788tex)
   R788 (Fostamatinib) [extracellular space] <=> R788 (Fostamatinib) [periplasm]

918. regorafenib-N-?î?Ö-glucuronide diffusion extracellular to periplasm (REGFNB_GLCtex)
   regorafenib-N-ß-glucuronide [extracellular space] <=> regorafenib-N-ß-glucuronide [periplasm]

919. Glucuronate transport in via proton symport regorafenib-glucuronide, periplasmatic (REGFNB_GLCt2pp)
   H+ [periplasm] + regorafenib-N-ß-glucuronide [periplasm] => H+ [cytosol] + regorafenib-N-ß-glucuronide [cytosol]

920. beta-glucuronidase reaction product export regorafenib, periplasmatic (REGFNBtepp)
   Regorafenib [cytosol] => Regorafenib [periplasm]

921. Regorafenib diffusion extracellular to periplasm (REGFNBtex)
   Regorafenib [extracellular space] <=> Regorafenib [periplasm]

922. Repaglinide Acyl-Beta-D-Glucuronide diffusion extracellular to periplasm (REP_GLCtex)
   Repaglinide Acyl-Beta-D-Glucuronide [extracellular space] <=> Repaglinide Acyl-Beta-D-Glucuronide [periplasm]

923. Glucuronate transport in via proton symport Repaglinide Acyl-Beta-D-Glucuronide, periplasmatic (REP_GLCt2pp)
   H+ [periplasm] + Repaglinide Acyl-Beta-D-Glucuronide [periplasm] => H+ [cytosol] + Repaglinide Acyl-Beta-D-Glucuronide [cytosol]

924. beta-glucuronidase reaction product export Repaglinide, periplasmatic (REPtepp)
   Repaglinide [cytosol] => Repaglinide [periplasm]

925. Repaglinide diffusion extracellular to periplasm (REPtex)
   Repaglinide [extracellular space] <=> Repaglinide [periplasm]

926. Riboflavin diffusion extracellular to periplasm (RIBFLVtex)
   Riboflavin [extracellular space] <=> Riboflavin [periplasm]

927. riboflavin transport in via proton symport reversible, periplasmatic (RIBFLVt2rpp)
   H+ [periplasm] + Riboflavin [periplasm] <=> H+ [cytosol] + Riboflavin [cytosol]

928. D-ribose diffusion extracellular to periplasm (RIB_Dtex)
   D-ribose [extracellular space] <=> D-ribose [periplasm]

929. D-ribose transport via ABC system, periplasmatic (RIBabcpp), EC 3.6.3.17
   ATP [cytosol] + H2O [cytosol] + D-ribose [periplasm] => ADP [cytosol] + H+ [cytosol] + phosphate [cytosol] + D-ribose [cytosol]

930. D-ribose transport out via ABC system, periplasmatic (RIBABCtepp)
   ATP [cytosol] + H2O [cytosol] + D-ribose [cytosol] => ADP [cytosol] + H+ [cytosol] + phosphate [cytosol] + D-ribose [periplasm]

931. L-Rhamnose diffusion extracellular to periplasm (RMNtex)
   L-Rhamnose [extracellular space] <=> L-Rhamnose [periplasm]

932. L-rhamnose transport via proton symport, periplasmatic (RMNt2pp)
   H+ [periplasm] + L-Rhamnose [periplasm] <=> H+ [cytosol] + L-Rhamnose [cytosol]

933. SKF 104557 Carbamyl Glucuronide diffusion extracellular to periplasm (RPN_104557_CB_GLCtex)
   SKF 104557 Carbamyl Glucuronide [extracellular space] <=> SKF 104557 Carbamyl Glucuronide [periplasm]

934. Glucuronate transport in via proton symport SKF 104557 Carbamyl Glucuronide, periplasmatic (RPN_104557_CB_GLCt2pp)
   H+ [periplasm] + SKF 104557 Carbamyl Glucuronide [periplasm] => H+ [cytosol] + SKF 104557 Carbamyl Glucuronide [cytosol]

935. beta-glucuronidase reaction product export SKF 104557  (N-Despropyl Ropinirole), periplasmatic (RPN_104557tepp)
   SKF 104557 (N-Despropyl Ropinirole) [cytosol] => SKF 104557 (N-Despropyl Ropinirole) [periplasm]

936. SKF 104557  (N-Despropyl Ropinirole) diffusion extracellular to periplasm (RPN_104557tex)
   SKF 104557 (N-Despropyl Ropinirole) [extracellular space] <=> SKF 104557 (N-Despropyl Ropinirole) [periplasm]

937. SKF 96990 Glucuronide diffusion extracellular to periplasm (RPN_96990_GLCtex)
   SKF 96990 Glucuronide [extracellular space] <=> SKF 96990 Glucuronide [periplasm]

938. Glucuronate transport in via proton symport SKF 96990 Glucuronide, periplasmatic (RPN_96990_GLCt2pp)
   H+ [periplasm] + SKF 96990 Glucuronide [periplasm] => H+ [cytosol] + SKF 96990 Glucuronide [cytosol]

939. beta-glucuronidase reaction product export SKF 96990, periplasmatic (RPN_96990tepp)
   SKF 96990 [cytosol] => SKF 96990 [periplasm]

940. SKF 96990 diffusion extracellular to periplasm (RPN_96990tex)
   SKF 96990 [extracellular space] <=> SKF 96990 [periplasm]

941. SKF 89124 Glucuronide diffusion extracellular to periplasm (RPN_OH_GLCtex)
   SKF 89124 Glucuronide [extracellular space] <=> SKF 89124 Glucuronide [periplasm]

942. Glucuronate transport in via proton symport SKF 89124 Glucuronide, periplasmatic (RPN_OH_GLCt2pp)
   H+ [periplasm] + SKF 89124 Glucuronide [periplasm] => H+ [cytosol] + SKF 89124 Glucuronide [cytosol]

943. beta-glucuronidase reaction product export Hydroxy Ropinirole, periplasmatic (RPN_OHtepp)
   Hydroxy Ropinirole [cytosol] => Hydroxy Ropinirole [periplasm]

944. Hydroxy Ropinirole diffusion extracellular to periplasm (RPN_OHtex)
   Hydroxy Ropinirole [extracellular space] <=> Hydroxy Ropinirole [periplasm]

945. rosuvastatin-glucuronide diffusion extracellular to periplasm (RSVGLUCtex)
   rosuvastatin-glucuronide [extracellular space] <=> rosuvastatin-glucuronide [periplasm]

946. Glucuronate transport in via proton symport rosuvastatin-glucuronide, periplasmatic (RSVGLUCt2pp)
   H+ [periplasm] + rosuvastatin-glucuronide [periplasm] => H+ [cytosol] + rosuvastatin-glucuronide [cytosol]

947. beta-glucuronidase reaction product export rosuvastatin, periplasmatic (RSVtepp)
   rosuvastatin [cytosol] => rosuvastatin [periplasm]

948. rosuvastatin diffusion extracellular to periplasm (RSVtex)
   rosuvastatin [extracellular space] <=> rosuvastatin [periplasm]

949. R-6-Hydroxywarfarin Glucuronate diffusion extracellular to periplasm (R_6OH_WARF_GLCtex)
   R-6-Hydroxywarfarin Glucuronate [extracellular space] <=> R-6-Hydroxywarfarin Glucuronate [periplasm]

950. Glucuronate transport in via proton symport R-6-Hydroxywarfarin Glucuronate, periplasmatic (R_6OH_WARF_GLCt2pp)
   R-6-Hydroxywarfarin Glucuronate [periplasm] + H+ [periplasm] => R-6-Hydroxywarfarin Glucuronate [cytosol] + H+ [cytosol]

951. beta-glucuronidase reaction product export R-6-Hydroxywarfarin, periplasmatic (R_6OH_WARFtepp)
   R-6-Hydroxywarfarin [cytosol] => R-6-Hydroxywarfarin [periplasm]

952. R-6-Hydroxywarfarin diffusion extracellular to periplasm (R_6OH_WARFtex)
   R-6-Hydroxywarfarin [extracellular space] <=> R-6-Hydroxywarfarin [periplasm]

953. R-7-Hydroxy Warfarin Glucuronate diffusion extracellular to periplasm (R_7OH_WARF_GLCtex)
   R-7-Hydroxy Warfarin Glucuronate [extracellular space] <=> R-7-Hydroxy Warfarin Glucuronate [periplasm]

954. Glucuronate transport in via proton symport R-7-Hydroxy Warfarin Glucuronate, periplasmatic (R_7OH_WARF_GLCt2pp)
   R-7-Hydroxy Warfarin Glucuronate [periplasm] + H+ [periplasm] => R-7-Hydroxy Warfarin Glucuronate [cytosol] + H+ [cytosol]

955. beta-glucuronidase reaction product export R-7-Hydroxywarfarin, periplasmatic (R_7OH_WARFtepp)
   R-7-Hydroxywarfarin [cytosol] => R-7-Hydroxywarfarin [periplasm]

956. R-7-Hydroxywarfarin diffusion extracellular to periplasm (R_7OH_WARFtex)
   R-7-Hydroxywarfarin [extracellular space] <=> R-7-Hydroxywarfarin [periplasm]

957. R-8-Hydroxywarfarin Glucuronate diffusion extracellular to periplasm (R_8OH_WARF_GLCtex)
   R-8-Hydroxywarfarin Glucuronate [extracellular space] <=> R-8-Hydroxywarfarin Glucuronate [periplasm]

958. Glucuronate transport in via proton symport R-8-Hydroxywarfarin Glucuronate, periplasmatic (R_8OH_WARF_GLCt2pp)
   R-8-Hydroxywarfarin Glucuronate [periplasm] + H+ [periplasm] => R-8-Hydroxywarfarin Glucuronate [cytosol] + H+ [cytosol]

959. beta-glucuronidase reaction product export R-8-Hydroxywarfarin, periplasmatic (R_8OH_WARFtepp)
   R-8-Hydroxywarfarin [cytosol] => R-8-Hydroxywarfarin [periplasm]

960. R-8-Hydroxywarfarin diffusion extracellular to periplasm (R_8OH_WARFtex)
   R-8-Hydroxywarfarin [extracellular space] <=> R-8-Hydroxywarfarin [periplasm]

961. Salicin diffusion extracellular to periplasm (SALCNtex)
   Salicin [extracellular space] <=> Salicin [periplasm]

962. salicin transport via PEP:Pyr PTS, periplasmatic (SALCptspp)
   Phosphoenolpyruvate [cytosol] + Salicin [periplasm] => Pyruvate [cytosol] + Salicin 6-phosphate [cytosol]

963. D-glucitol diffusion extracellular to periplasm (SBT_Dtex)
   D-glucitol [extracellular space] <=> D-glucitol [periplasm]

964. D sorbitol transport via PEPPyr PTS, periplasmatic (SBTptspp)
   Phosphoenolpyruvate [cytosol] + D-glucitol [periplasm] => Pyruvate [cytosol] + D-Sorbitol 6-phosphate [cytosol]

965. beta-glucuronidase reaction product export Sb-611855 (Intermediate Of M3), periplasmatic (SB_611855tepp)
   Sb-611855 (Intermediate Of M3) [cytosol] => Sb-611855 (Intermediate Of M3) [periplasm]

966. Sb-611855 (Intermediate Of M3) diffusion extracellular to periplasm (SB_611855tex)
   Sb-611855 (Intermediate Of M3) [extracellular space] <=> Sb-611855 (Intermediate Of M3) [periplasm]

967. beta-glucuronidase reaction product export Sb_Y (Intermediate Of M4), periplasmatic (SB_Ytepp)
   Sb_Y (Intermediate Of M4) [cytosol] => Sb_Y (Intermediate Of M4) [periplasm]

968. Sb_Y (Intermediate Of M4) diffusion extracellular to periplasm (SB_Ytex)
   Sb_Y (Intermediate Of M4) [extracellular space] <=> Sb_Y (Intermediate Of M4) [periplasm]

969. SCH 488128 diffusion extracellular to periplasm (SCH_488128tex)
   SCH 488128 [extracellular space] <=> SCH 488128 [periplasm]

970. Glucuronate transport in via proton symport SCH 488128, periplasmatic (SCH_488128t2pp)
   H+ [periplasm] + SCH 488128 [periplasm] => H+ [cytosol] + SCH 488128 [cytosol]

971. SCH 57871 Glucuronide diffusion extracellular to periplasm (SCH_57871_GLCtex)
   SCH 57871 Glucuronide [extracellular space] <=> SCH 57871 Glucuronide [periplasm]

972. Glucuronate transport in via proton symport SCH 57871 Glucuronide, periplasmatic (SCH_57871_GLCt2pp)
   H+ [periplasm] + SCH 57871 Glucuronide [periplasm] => H+ [cytosol] + SCH 57871 Glucuronide [cytosol]

973. beta-glucuronidase reaction product export SCH 57871, periplasmatic (SCH_57871tepp)
   SCH 57871 [cytosol] => SCH 57871 [periplasm]